Xenobiotics metabolism in Escherichia coli 96 0932
Subsystem of AGORA2 Escherichia coli 96 0932, a genome-scale metabolic model of Escherichia coli 96 0932, version 2.01. It holds 36 reactions and 39 genes.

1. 2-Aryl-2-methylmalonate carboxy-lyase (AMMCL)
   2-Aryl-2-methylmalonate + H+ <=> 2-Arylpropionate + CO2  (cytosol)
   Genes: EC960932_RS09525 or WP_001283490.1

2. alcophosphamide:NAD+ oxidoreductase (APOR)
   Aldophosphamide + H+ + NADH <=> Alcophosphamide + NAD+  (cytosol)
   Genes: EC960932_RS23995 or EC960932_RS03655 or EC960932_RS14925 or EC960932_RS16165 or EC960932_RS21465

3. 2-carboxybenzaldehyde dehydrogenase (CBZALDDH)
   H2O + NAD+ + o-Formylbenzoic acid <=> 2 H+ + NADH + Phthalate  (cytosol)
   Genes: WP_000799956.1 or EC960932_RS04600

4. Cyclohexylamine:oxygen oxidoreductase (deaminating) (CHAOR)
   Cyclohexylamine + H2O + O2 => Cyclohexanone + Hydrogen peroxide + Ammonium  (cytosol)
   Genes: EC960932_RS08590 or WP_001094279.1

5. (1-Hydroxycyclohexan-1-yl)acetyl-CoA cyclohexanone-lyase (HCHACHL)
   (1-Hydroxycyclohexan-1-yl)acetyl-CoA <=> Acetyl-CoA + Cyclohexanone + H+  (cytosol)
   Genes: EC960932_RS21330 or WP_001013510.1

6. cyclohexane-1,2-dione acylhydrolase (decyclizing) (CHDAH)
   6-Oxohexanoate + H+ <=> Cyclohexan-1,2-dione + H2O  (cytosol)
   Genes: EC960932_RS10625

7. cis-2-Chloro-4-carboxymethylenebut-2-en-1,4-olide cis-trans-isomerase (CLCMBCT)
   cis-2-Chlorodienelactone <=> trans-2-Chlorodienelactone  (cytosol)
   Genes: WP_001303591.1 or EC960932_RS10630

8. cis-3-Chloro-2-propene-1-ol:NAD+ oxidoreductase (CLPOR)
   cis-3-Chloro-2-propene-1-ol + NAD+ <=> cis-3-Chloroallyl aldehyde + H+ + NADH  (cytosol)
   Genes: EC960932_RS16165 or EC960932_RS21465 or EC960932_RS03655 or EC960932_RS23995 or EC960932_RS14925

9. Cephalosporin-C acetylhdrolase (CSPRNAH)
   Cephalosporin C + H2O <=> Acetate + Deacetylcephalosporin C + H+  (cytosol)
   Genes: WP_072140340.1

10. Dichloromethane chloride-lyase (chloride-hydrolysing) (DCMTHCL)
   Dichloromethane + H2O <=> 2 Hydrochloric Acid + formaldehyde  (cytosol)
   Genes: EC960932_RS06295 or EC960932_RS02450 or WP_000281680.1

11. formaldehyde:NAD+ oxidoreductase (mycothiol-formylating) (FALDOR)
   formaldehyde + Mycothiol + NAD+ <=> H+ + NADH + S-Formylmycothiol  (cytosol)
   Genes: WP_000799956.1 or EC960932_RS04600

12. 5,6-dihydro-5-fluorouracil amidohydrolase (DHFUAH)
   5,6-Dihydro-5-fluorouracil + H2O <=> alpha-Fluoro-beta-ureidopropionic acid + H+  (cytosol)
   Genes: EC960932_RS00635

13. 5-deoxy-5-fluorocytidine aminohydrolase (DOFCAH)
   5-Deoxy-5-fluorocytidine + H2O + H+ <=> 5-Deoxy-5-fluorouridine + Ammonium  (cytosol)
   Genes: EC960932_RS20430

14. N-Formimino-L-aspartate iminohydrolase (FASPIH)
   H2O + N-Formimino-L-aspartate <=> N-Formyl-L-aspartate + Ammonium  (cytosol)
   Genes: EC960932_RS20490

15. ATP:5-fluorodeoxyuridine 5-phosphotransferase (FDOUPT)
   5-Fluorodeoxyuridine + ATP <=> 5-Fluorodeoxyuridine monophosphate + ADP  (cytosol)
   Genes: WP_001173673.1

16. ATP:5-fluorouridine 5-phosphotransferase (FUDNPT)
   5-Fluorouridine + ATP <=> 5-Fluorouridine monophosphate + ADP  (cytosol)
   Genes: EC960932_RS07560 or WP_000808390.1

17. 5-fluorouridine monophosphate:diphosphate phospho-alpha-D-ribosyl-transferase (FUMNPRT)
   5-Fluorouracil + H+ + 5-Phospho-alpha-D-ribose 1-diphosphate <=> 5-Fluorouridine monophosphate + Diphosphate  (cytosol)
   Genes: EC960932_RS09800 or WP_000334221.1

18. 3-(hydroxyamino)phenol hydroxymutase (HAPHM)
   3-Hydroxyaminophenol <=> Aminohydroquinone  (cytosol)
   Genes: WP_010904532.1

19. 4-Hydroxybenzoylformate carboxy-lyase (HBZLFCL)
   4-Hydroxybenzoylformate + H+ <=> 4-Hydroxybenzaldehyde (iJN746) + CO2  (cytosol)
   Genes: EC960932_RS13160

20. Trichloroethanol:NAD+ Oxidoreductase (HMR_7038), EC 1.1.1.1
   Chloral Hydrate + H+ + NADH => Trichloroethanol + H2O + NAD+  (cytosol)
   Genes: EC960932_RS21465 or EC960932_RS16165 or EC960932_RS14925 or EC960932_RS03655 or EC960932_RS23995
   KEGG R07105

21. 4-Hydroxymethylsalicylaldehyde: NAD+ Oxidoreductase (HMSALDOR)
   2-Hydroxy-4-hydroxymethyl-benzaldehyde + H2O + NAD+ <=> 4-Hydroxymethylsalicylate + 2 H+ + NADH  (cytosol)
   Genes: EC960932_RS04600 or WP_000799956.1

22. 1-Hydroxy-2-naphthaldehyde: NAD+ Oxidoreductase (HNALDOR)
   1-Hydroxy-2-naphthaldehyde + H2O + NAD+ <=> 1-Hydroxy-2-naphthoate + 2 H+ + NADH  (cytosol)
   Genes: WP_000799956.1 or EC960932_RS04600

23. 2-hydroxy-6-oxocyclohexane-1-carbonyl-CoA hydrolase (decyclizing) (HOCHCCOAH)
   6-Oxo-2-hydroxycyclohexane-1-carboxyl-CoA + H2O <=> 3-Hydroxypimelyl-CoA + H+  (cytosol)
   Genes: EC960932_RS21315 or WP_000419031.1 or EC960932_RS10540

24. 4-hydroxy-5-phenyltetrahydro-1,3-oxazin-2-one:NAD+ oxidoreductase (HPTHOOR)
   4-Hydroxy-5-phenyltetrahydro-1,3-oxazin-2-one + NAD+ <=> 5-Phenyl-1,3-oxazinane-2,4-dione + H+ + NADH  (cytosol)
   Genes: EC960932_RS14925 or EC960932_RS03655 or EC960932_RS23995 or EC960932_RS21465 or EC960932_RS16165

25. 3-Isopropylbut-3-enoyl-CoA thioesterase (IPBET)
   3-Isopropylbut-3-enoyl-CoA + H2O <=> 3-Isopropylbut-3-enoic acid + CoA + 2 H+  (cytosol)
   Genes: EC960932_RS10540 or WP_000419031.1 or EC960932_RS21315

26. 2-Ketocyclohexane-1-carboxyl-CoA Hydrolase (KCHCCOAH)
   2-Oxocyclohexane-1-carbonyl-CoA + H2O <=> 2 H+ + Pimeloyl-CoA  (cytosol)
   Genes: WP_000419031.1 or EC960932_RS10540 or EC960932_RS21315

27. ATP:5-methyldeoxycytidine-5-phosphate phosphotransferase (MDOCPPT)
   ATP + Deoxy-5-methylcytidylate <=> 5-Methyldeoxycytidine diphosphate + ADP  (cytosol)
   Genes: WP_000224573.1

28. 3-Methylsalicylaldehyde: NAD+ Oxidoreductase (MSALDOR)
   H2O + 2-Hydroxy-3-methylbenzaldehyde + NAD+ <=> 3-Methylsalicylate + 2 H+ + NADH  (cytosol)
   Genes: EC960932_RS04600 or WP_000799956.1

29. 1-Naphthaldehyde: NAD+ Oxidoreductase (NPTHALDOR)
   1-Naphthaldehyde + H2O + NAD+ <=> alpha-Naphthoic acid + 2 H+ + NADH  (cytosol)
   Genes: WP_000799956.1 or EC960932_RS04600

30. 2-Naphthaldehyde: NAD+ Oxidoreductase (NPTHLTOR)
   2-Naphthaldehyde + H2O + NAD+ <=> beta-Naphthoic acid + 2 H+ + NADH  (cytosol)
   Genes: EC960932_RS04600 or WP_000799956.1

31. Penicillin hydrolase (PCNH)
   H2O + Penicillin <=> H+ + Penicilloic acid  (cytosol)
   Genes: EC960932_RS00635

32. Penicillin G Hydrolase (PNCLNH)
   H2O + Penicillin G => Benzylpenicilloic acid + H+  (cytosol)
   Genes: EC960932_RS00635

33. 2-phenyl-1,3-propanediol monocarbamate:NAD+ oxidoreductase (PPDMCOR)
   2-Phenyl-1,3-propanediol monocarbamate + NAD+ <=> 3-Carbamoyl-2-phenylpropionaldehyde + H+ + NADH  (cytosol)
   Genes: EC960932_RS14925 or EC960932_RS23995 or EC960932_RS03655 or EC960932_RS21465 or EC960932_RS16165

34. trans-3-Chloro-2-propene-1-ol:NAD+ oxidoreductase (TCLPOR)
   NAD+ + trans-3-Chloro-2-propene-1-ol <=> H+ + NADH + trans-3-Chloroallyl aldehyde  (cytosol)
   Genes: EC960932_RS16165 or EC960932_RS21465 or EC960932_RS03655 or EC960932_RS23995 or EC960932_RS14925

35. 6-thioinosine 5-monophosphate:NAD+ oxidoreductase (TIMNPOR)
   6-Thioinosine 5-monophosphate + H2O + NAD+ <=> 6-Thioxanthine 5-monophosphate + H+ + NADH  (cytosol)
   Genes: WP_001299507.1

36. ATP:viomycin O-phosphotransferase (VMCNPT)
   ATP + Viomycin <=> ADP + H+ + O-Phosphoviomycin  (cytosol)
   Genes: EC960932_RS17960 or EC960932_RS01255 or WP_000024297.1 or WP_000002907.1

Genes: EC960932_RS09525, WP_001283490.1, EC960932_RS23995, EC960932_RS03655, EC960932_RS14925, EC960932_RS16165, EC960932_RS21465, WP_000799956.1, EC960932_RS04600, EC960932_RS08590, WP_001094279.1, EC960932_RS10625, WP_001303591.1, EC960932_RS10630, WP_072140340.1, EC960932_RS06295, EC960932_RS02450, WP_000281680.1, EC960932_RS00635, EC960932_RS20430, EC960932_RS20490, WP_001173673.1, EC960932_RS07560, WP_000808390.1, EC960932_RS09800, WP_000334221.1, WP_010904532.1, EC960932_RS13160, EC960932_RS21330, WP_001013510.1, EC960932_RS21315, WP_000419031.1, EC960932_RS10540, WP_000224573.1, WP_001299507.1, EC960932_RS17960, EC960932_RS01255, WP_000024297.1, WP_000002907.1